355276.3 (emmamglass/PATHGENN): Glutathione metabolism
Organism: Leptospira borgpetersenii serovar Hardjo-bovis str. L550
9 reactions and 13 genes.
The model file names no subsystems; reactions are grouped by the subsystem or pathway that their identifiers have in BiGG, VMH, KEGG or MetaCyc, so a group may be only a fragment of its pathway.
Identifiers like lbj:LBJ_4228 are KEGG genes, often of other species, which seem to stand in for this genome's matching genes.

1. S-adenosylmethioninamine:cadaverine 3-aminopropyltransferase (rxn12049_c), EC 2.5.1.16
   Cadaverine + S-Adenosylmethioninamine <=> Aminopropylcadaverine + H+ + 5-Methylthioadenosine  (cytosol)
   Genes: lbj:LBJ_4228 or lbj:LBJ_2595

2. Isocitrate Dehydrogenase (Nadp+) (rxn33806_c), EC 1.1.1.42
   NADP + Isocitrate => NADPH + CO2 + 2-Oxoglutarate  (cytosol)
   Genes: lbl:LBL_2872 or lbl:LBL_0271

3. GLUTATHIONE PEROXIDASE 6 (rxn33349_c), EC 1.11.1.9
   H2O2 + 2 GSH => 2 H2O + Oxidized glutathione  (cytosol)
   Genes: lbj:LBJ_2622 or sna:Snas_2558 or lbl:LBL_0106

4. (5-Glutamyl)-peptide:amino-acid 5-glutamyltransferase (rxn11997_c), EC 2.3.2.2
   R-S-Glutathione + H2O <=> R-S-Cysteinylglycine + L-Glutamate  (cytosol)
   Genes: lbj:LBJ_1904

5. Gamma-Glutamylcysteine Synthetase (rxn27893_c), EC 6.3.2.2
   ATP + L-Glutamate + L-Cysteine => gamma-Glutamylcysteine + ADP + Phosphate + H+  (cytosol)
   Genes: lbl:LBL_1381 or cchv:BTM20_06190

6. Glutathione Gamma-Glutamylaminopeptidase (rxn33431_c), EC 2.3.2.2, 3.4.19.13
   H2O + GSH <=> L-Glutamate + Cys-Gly  (cytosol)
   Genes: lbj:LBJ_1904

7. L-cysteinylglycine dipeptidase (rxn32991_c), EC 3.4.11.1, 3.4.11.2, 3.4.11.23
   Cys-Gly + H2O <=> Glycine + L-Cysteine  (cytosol)
   Genes: tmai:FVE67_01885 or lbj:LBJ_0821 or lbj:LBJ_2310

8. Cytosol Aminopeptidase (rxn31689_c), EC 3.4.11.1, 3.4.11.2, 3.4.11.23
   R-S-Cysteinylglycine + H2O <=> R-S-Alanine + Glycine  (cytosol)
   Genes: tmai:FVE67_01885 or lbj:LBJ_0821 or lbj:LBJ_2310

9. Glutathione:L-Amino-Acid 5-Glutamyltransferase (rxn05952_c), EC 2.3.2.2
   L-Amino acid + GSH <=> (5-L-Glutamyl)-L-amino acid + Cys-Gly  (cytosol)
   Genes: lbj:LBJ_1904